70255.15 (emmamglass/ProbioticsAndWomensHealth): Fatty acid biosynthesis
Organism: Staphylococcus condimenti
40 reactions and 21 genes.
The model file names no subsystems; reactions are grouped by the subsystem or pathway that their identifiers have in BiGG, VMH, KEGG or MetaCyc, so a group may be only a fragment of its pathway.
Gene identifiers with a prefix, such as bcoh:BC6307_06850, appear to be sequence matches in KEGG and can belong to other species.

1. (3R)-3-Hydroxypalmitoyl-[acyl-carrier-protein]:NADP+ oxidoreductase, EC 1.1.1.100, 2.3.1.85, 2.3.1.86
   R-3-hydroxypalmitoyl-acyl-carrierprotein- + NADP + 2 H+ ⇌ 3-oxohexadecanoyl-acp + NADPH  (cytosol)
   Genes: bcoh:BC6307_06850 or scv:A4G25_02835 or scv:A4G25_08765 or scv:A4G25_08730 or scv:A4G25_03115 or mfun:GXM21_03100 or dte:Dester_1016 or scv:A4G25_08100

2. 3-oxoacyl-[acyl-carrier-protein] synthase, EC 2.3.1.179, 2.3.1.180, 2.3.1.41
   Myristoyl-ACP + Malonyl-acyl-carrierprotein- ⇌ CO2 + 3-oxohexadecanoyl-acp + ACP  (cytosol)
   Genes: scv:A4G25_04995

3. FabD, EC 2.3.1.39, 2.3.1.85, 2.3.1.86
   H+ + Malonyl-CoA + ACP ⇌ Malonyl-acyl-carrierprotein- + CoA  (cytosol)
   Genes: scv:A4G25_03120

4. 3-oxo-hexanoyl-[acyl-carrier protein] synthase, EC 2.3.1.179, 2.3.1.180, 2.3.1.41
   Butyryl-ACP + Malonyl-acyl-carrierprotein- ⇌ CO2 + 3-Oxohexanoyl-[acp] + ACP  (cytosol)
   Genes: scv:A4G25_04995

5. 3-Hydroxyhexanoyl-[Acyl-Carrier Protein] Reductase, EC 1.1.1.100, 2.3.1.85, 2.3.1.86
   D-3-Hydroxyhexanoyl-[acp] + NADP ⇌ 3-Oxohexanoyl-[acp] + NADPH  (cytosol)
   Genes: bcoh:BC6307_06850 or scv:A4G25_02835 or scv:A4G25_08765 or scv:A4G25_08730 or scv:A4G25_03115 or mfun:GXM21_03100 or dte:Dester_1016 or scv:A4G25_08100

6. 3-oxo-decanoyl-[acyl-carrier protein] synthase, EC 2.3.1.179, 2.3.1.180, 2.3.1.41
   Octanoyl-ACP + Malonyl-acyl-carrierprotein- ⇌ CO2 + 3-oxodecanoyl-acp + ACP  (cytosol)
   Genes: scv:A4G25_04995

7. (3R)-3-Hydroxydecanoyl-[acyl-carrier-protein]:NADP+ oxidoreductase, EC 1.1.1.100, 2.3.1.85, 2.3.1.86
   (R)-3-Hydroxydecanoyl-[acyl-carrier protein] + NADP ⇌ 3-oxodecanoyl-acp + NADPH + H+  (cytosol)
   Genes: bcoh:BC6307_06850 or scv:A4G25_02835 or scv:A4G25_08765 or scv:A4G25_08730 or scv:A4G25_03115 or mfun:GXM21_03100 or dte:Dester_1016 or scv:A4G25_08100

8. Beta-Ketoacyl-Acp Synthetase, EC 2.3.1.179, 2.3.1.180, 2.3.1.41
   Dodecanoyl-ACP + Malonyl-acyl-carrierprotein- ⇌ CO2 + 3-oxotetradecanoyl-acp + ACP  (cytosol)
   Genes: scv:A4G25_04995

9. 3-Oxo-Meristoyl-[Acyl-Carrier Protein] Reductase, EC 1.1.1.100, 2.3.1.85, 2.3.1.86
   HMA + NADP ⇌ 3-oxotetradecanoyl-acp + NADPH  (cytosol)
   Genes: bcoh:BC6307_06850 or scv:A4G25_02835 or scv:A4G25_08765 or scv:A4G25_08730 or scv:A4G25_03115 or mfun:GXM21_03100 or dte:Dester_1016 or scv:A4G25_08100

10. 3-oxo-octanoyl-[acyl-carrier protein] synthase, EC 2.3.1.179, 2.3.1.180, 2.3.1.41
   Hexanoyl-ACP + H+ + Malonyl-acyl-carrierprotein- ⇌ CO2 + 3-oxooctanoyl-acp + ACP  (cytosol)
   Genes: scv:A4G25_04995

11. (3R)-3-Hydroxyoctanoyl-[acyl-carrier-protein]:NADP+ oxidoreductase, EC 1.1.1.100, 2.3.1.85, 2.3.1.86
   (R)-3-Hydroxyoctanoyl-[acyl-carrier protein] + NADP ⇌ 3-oxooctanoyl-acp + NADPH + H+  (cytosol)
   Genes: bcoh:BC6307_06850 or scv:A4G25_02835 or scv:A4G25_08765 or scv:A4G25_08730 or scv:A4G25_03115 or mfun:GXM21_03100 or dte:Dester_1016 or scv:A4G25_08100

12. Acetoacetyl-[Acyl-Carrier Protein] Synthase, EC 2.3.1.179, 2.3.1.180, 2.3.1.41
   Acetyl-ACP + Malonyl-acyl-carrierprotein- ⇌ CO2 + Acetoacetyl-ACP + ACP  (cytosol)
   Genes: scv:A4G25_04995

13. (3R)-3-Hydroxybutanoyl-[acyl-carrier protein]:NADP+ oxidoreductase, EC 1.1.1.100, 2.3.1.85, 2.3.1.86
   (R)-3-Hydroxybutanoyl-[acyl-carrier protein] + NADP ⇌ Acetoacetyl-ACP + NADPH  (cytosol)
   Genes: bcoh:BC6307_06850 or scv:A4G25_02835 or scv:A4G25_08765 or scv:A4G25_08730 or scv:A4G25_03115 or mfun:GXM21_03100 or dte:Dester_1016 or scv:A4G25_08100

14. 3-oxo-dodecanoyl-[acyl-carrier protein] synthase, EC 2.3.1.179, 2.3.1.180, 2.3.1.41
   Decanoyl-ACP + Malonyl-acyl-carrierprotein- ⇌ CO2 + 3-oxododecanoyl-acp + ACP  (cytosol)
   Genes: scv:A4G25_04995

15. 3-Oxo-Dodecanoyl-[Acyl-Carrier Protein] Reductase, EC 1.1.1.100, 2.3.1.85, 2.3.1.86
   D-3-Hydroxydodecanoyl-[acp] + NADP ⇌ 3-oxododecanoyl-acp + NADPH  (cytosol)
   Genes: bcoh:BC6307_06850 or scv:A4G25_02835 or scv:A4G25_08765 or scv:A4G25_08730 or scv:A4G25_03115 or mfun:GXM21_03100 or dte:Dester_1016 or scv:A4G25_08100

16. 3-Oxoacyl-[Acyl-Carrier-Protein] Synthase Homolog, EC 2.3.1.-, 2.3.1.179, 2.3.1.41
   hexadecanoyl-acp + H+ + Malonyl-acyl-carrierprotein- ⇌ 3-Oxostearoyl-[acp] + CO2 + ACP  (cytosol)
   Genes: scv:A4G25_04995

17. acetyl-CoA:[acyl-carrier-protein] S-acetyltransferase, EC 2.3.1.179, 2.3.1.180, 2.3.1.38
   Acetyl-CoA + ACP ⇌ CoA + Acetyl-ACP  (cytosol)

18. ACCOACr, EC 6.4.1.2
   ATP + Acetyl-CoA + H2CO3 → Malonyl-CoA + ADP + Phosphate + H+  (cytosol)
   Genes: scv:A4G25_01715 or scv:A4G25_09940 or scv:A4G25_00975 or scv:A4G25_00980 or scv:A4G25_09935 or scv:A4G25_01720

19. Acyl-Coenzyme A Ligase, EC 6.2.1.3
   Palmitate + ATP + CoA → Palmitoyl-CoA + PPi + AMP + H+  (cytosol)
   Genes: bgm:CAL15_20670 or scv:A4G25_08190 or scv:A4G25_09770

20. Fatty-Acid Synthase, EC 2.3.1.85, 2.3.1.86, 4.2.1.58
   (R)-3-Hydroxyoctanoyl-[acyl-carrier protein] ⇌ (2E)-Octenoyl-[acp] + H2O  (cytosol)
   Genes: scv:A4G25_12160

21. Enoyl-[Acyl-Carrier-Protein] Reductase (Nadph) (N-C8:0), EC 1.3.1.10, 1.3.1.39, 2.3.1.85
   NADPH + H+ + (2E)-Octenoyl-[acp] ⇌ NADP + Octanoyl-ACP  (cytosol)
   Genes: scv:A4G25_04870

22. Trans Oct-2-Enoyl-[Acp] Reductase, EC 1.3.1.9, 2.3.1.86
   NAD + Octanoyl-ACP ⇌ NADH + H+ + (2E)-Octenoyl-[acp]  (cytosol)
   Genes: scv:A4G25_04870

23. Fatty-Acid Synthase, EC 2.3.1.85, 2.3.1.86, 4.2.1.58
   D-3-Hydroxyhexanoyl-[acp] ⇌ (2E)-Hexenoyl-[acp] + H2O  (cytosol)
   Genes: scv:A4G25_12160

24. Enoyl-[Acyl-Carrier-Protein] Reductase (Nadph) (N-C6:0), EC 1.3.1.10, 1.3.1.39, 2.3.1.85
   NADPH + H+ + (2E)-Hexenoyl-[acp] ⇌ NADP + Hexanoyl-ACP  (cytosol)
   Genes: scv:A4G25_04870

25. Trans Hex-2-Enoyl-[Acp]-Reductase, EC 1.3.1.9, 2.3.1.86
   NAD + Hexanoyl-ACP ⇌ NADH + H+ + (2E)-Hexenoyl-[acp]  (cytosol)
   Genes: scv:A4G25_04870

26. Fatty-Acid Synthase, EC 2.3.1.85, 2.3.1.86, 4.2.1.58
   (R)-3-Hydroxydecanoyl-[acyl-carrier protein] ⇌ (2E)-Decenoyl-[acp] + H2O + H+  (cytosol)
   Genes: scv:A4G25_12160

27. 2enoyl-acp reductase (c10:0), EC 1.3.1.9, 2.3.1.86
   NAD + Decanoyl-ACP ⇌ NADH + 2 H+ + (2E)-Decenoyl-[acp]  (cytosol)
   Genes: scv:A4G25_04870

28. Enoyl-[Acyl-Carrier-Protein] Reductase (Nadph) (N-C10:0), EC 1.3.1.10, 2.3.1.85
   NADPH + 2 H+ + (2E)-Decenoyl-[acp] ⇌ NADP + Decanoyl-ACP  (cytosol)
   Genes: scv:A4G25_04870

29. Crotonoyl-[Acyl-Carrier-Protein] Hydratase, EC 4.2.1.58
   (R)-3-Hydroxybutanoyl-[acyl-carrier protein] ⇌ But-2-enoyl-[acyl-carrier protein] + H2O  (cytosol)
   Genes: scv:A4G25_12160

30. 2enoyl-acp reductase (c4:0), EC 1.3.1.9, 2.3.1.86
   NAD + Butyryl-ACP ⇌ NADH + 2 H+ + But-2-enoyl-[acyl-carrier protein]  (cytosol)
   Genes: scv:A4G25_04870

31. Enoyl-[Acyl-Carrier-Protein] Reductase (Nadph) (N-C4:0), EC 1.3.1.10
   NADPH + 2 H+ + But-2-enoyl-[acyl-carrier protein] ⇌ NADP + Butyryl-ACP  (cytosol)
   Genes: scv:A4G25_04870

32. Fatty-Acid Synthase, EC 2.3.1.85, 2.3.1.86, 4.2.1.58
   D-3-Hydroxydodecanoyl-[acp] ⇌ (2E)-Dodecenoyl-[acp] + H2O  (cytosol)
   Genes: scv:A4G25_12160

33. Trans Dodec-2-Enoyl-[Acp] Reductase, EC 1.3.1.9, 2.3.1.86
   NAD + Dodecanoyl-ACP ⇌ NADH + 2 H+ + (2E)-Dodecenoyl-[acp]  (cytosol)
   Genes: scv:A4G25_04870

34. Enoyl-[Acyl-Carrier-Protein] Reductase (Nadph) (N-C12:0), EC 1.3.1.10, 1.3.1.39, 2.3.1.85
   NADPH + 2 H+ + (2E)-Dodecenoyl-[acp] ⇌ NADP + Dodecanoyl-ACP  (cytosol)
   Genes: scv:A4G25_04870

35. Fatty-Acid Synthase, EC 2.3.1.85, 2.3.1.86, 4.2.1.59
   HMA ⇌ (2E)-Tetradecenoyl-[acp] + H2O  (cytosol)
   Genes: scv:A4G25_12160

36. C-acyltransferase(decarboxylating, oxoacyl- and enoyl-reducing), EC 1.3.1.9, 2.3.1.86
   NAD + Myristoyl-ACP ⇌ NADH + 2 H+ + (2E)-Tetradecenoyl-[acp]  (cytosol)
   Genes: scv:A4G25_04870

37. C-acyltransferase(decarboxylating, oxoacyl- and enoyl-reducing and, EC 1.3.1.10, 2.3.1.85
   NADP + Myristoyl-ACP ⇌ NADPH + 2 H+ + (2E)-Tetradecenoyl-[acp]  (cytosol)
   Genes: scv:A4G25_04870

38. Fatty-Acid Synthase, EC 2.3.1.85, 2.3.1.86, 4.2.1.61
   2 H+ + R-3-hydroxypalmitoyl-acyl-carrierprotein- ⇌ (2E)-Hexadecenoyl-[acp] + H2O  (cytosol)
   Genes: scv:A4G25_12160

39. Hexadecanoyl-[Acyl-Carrier Protein:Malonyl-Coa, EC 1.3.1.10, 2.3.1.85
   NADPH + H+ + (2E)-Hexadecenoyl-[acp] ⇌ NADP + hexadecanoyl-acp  (cytosol)
   Genes: scv:A4G25_04870

40. 2enoyl-acp reductase (c16:0), EC 1.3.1.9, 2.3.1.86
   NAD + hexadecanoyl-acp ⇌ NADH + H+ + (2E)-Hexadecenoyl-[acp]  (cytosol)
   Genes: scv:A4G25_04870

Genes: bcoh:BC6307_06850, scv:A4G25_02835, scv:A4G25_08765, scv:A4G25_08730, scv:A4G25_03115, mfun:GXM21_03100, dte:Dester_1016, scv:A4G25_08100, scv:A4G25_01715, scv:A4G25_09940, scv:A4G25_00975, scv:A4G25_00980, scv:A4G25_09935, scv:A4G25_01720, bgm:CAL15_20670, scv:A4G25_08190, scv:A4G25_09770, scv:A4G25_12160, scv:A4G25_03120, scv:A4G25_04995, scv:A4G25_04870